Cardiolipin Biosynthesis CL(22:5(4Z,7Z,10Z,13Z,16Z)/18:1(9Z)/18:0/22:6(4Z,7Z,10Z,13Z,16Z,19Z)) (SMP0700622)

Organism: Rattus norvegicus
Category: Metabolite Pathway / Metabolic

Description:
Cardiolipin (CL) is an important component of the inner mitochondrial membrane where it constitutes about 20% of the total lipid composition. It is essential for the optimal function of numerous enzymes that are involved in mitochondrial energy metabolism (Wikipedia). Cardiolipin biosynthesis occurs mainly in the mitochondria, but there also exists an alternative synthesis route for CDP-diacylglycerol that takes place in the endoplasmic reticulum. This second route may supplement this pathway. All membrane-localized enzymes are coloured dark green in the image. First, dihydroxyacetone phosphate (or glycerone phosphate) from glycolysis is used by the cytosolic enzyme glycerol-3-phosphate dehydrogenase [NAD(+)] to synthesize sn-glycerol 3-phosphate. Second, the mitochondrial outer membrane enzyme glycerol-3-phosphate acyltransferase esterifies an acyl-group to the sn-1 position of sn-glycerol 3-phosphate to form 1-acyl-sn-glycerol 3-phosphate (lysophosphatidic acid or LPA). Third, the enzyme 1-acyl-sn-glycerol-3-phosphate acyltransferase converts LPA into phosphatidic acid (PA or 1,2-diacyl-sn-glycerol 3-phosphate) by esterifying an acyl-group to the sn-2 position of the glycerol backbone. PA is then transferred to the inner mitochondrial membrane to continue cardiolipin synthesis. Fourth, magnesium-dependent phosphatidate cytidylyltransferase catalyzes the conversion of PA into CDP-diacylglycerol. Fifth, CDP-diacylglycerol--glycerol-3-phosphate 3-phosphatidyltransferase synthesizes phosphatidylglycerophosphate (PGP). Sixth, phosphatidylglycerophosphatase and protein-tyrosine phosphatase dephosphorylates PGP to form phosphatidylglycerol (PG). Last, cardiolipin synthase catalyzes the synthesis of cardiolipin by transferring a phosphatidyl group from a second CDP-diacylglycerol to PG. It requires a divalent metal cation cofactor.

References:
PMID 15057822, PMID 22673903, PMID 15489334, PMID 15632090